One subsystem of universal_model_io (krotlkpt/D_glgC_FBA), a genome-scale metabolic model of an organism or community that the file does not name: 6 reactions.
The model file names no subsystems; reactions are grouped by the subsystem or pathway that their identifiers have in BiGG, VMH, KEGG or MetaCyc, so a group may be only a fragment of its pathway.

- Mn4+ + 2 Outer Membrane Cytochrome c reduced (high potential) → Manganese + 2 Outer Membrane Cytochrome c type oxidized (high potential) in the extracellular space. Mn(IV) Reductase, no gene assigned.
- Outer Membrane Cytochrome c reduced (high potential) + Vanadium(V) → Outer Membrane Cytochrome c type oxidized (high potential) + Vanadium(IV) in the extracellular space. Vanadium(V) reductase, no gene assigned.
- Iron (Fe3+) + Outer Membrane Cytochrome c reduced (high potential) → Fe2+ + Outer Membrane Cytochrome c type oxidized (high potential) in the extracellular space. Fe (III) Reductase: G sulfurreducens, no gene assigned.
- 3 Fe2+ + Technetium(VII) → 3 Iron (Fe3+) + Technetium(IV) in the extracellular space. Tc(VII)Fe reductase, no gene assigned.
- 2 Outer Membrane Cytochrome c reduced (high potential) + Uranium(VI) → 2 Outer Membrane Cytochrome c type oxidized (high potential) + Uranium(IV) in the extracellular space. U(VI) reductase, no gene assigned.
- 2 Technetium(VII) + 3 Uranium(IV) → 2 Technetium(IV) + 3 Uranium(VI) in the extracellular space. Tc(VII)U reductase, no gene assigned.

Subsystem: Metal Respiration